Degradation of aromatic compounds - Rhodanobacter thiooxydans
KEGG pathway rth01220
Organism: Rhodanobacter thiooxydans (Prokaryotes > Bacteria > other Gammaproteobacteria > Rhodanobacter)
Genes are placed on KEGG's reference pathway by orthology. The organism may not use every step.
Class: Pathway map

Catechol meta-cleavage, catechol => acetyl-CoA / 4-methylcatechol => propanoyl-CoA (module M00569, complete in this genome):
Step 1: Catechol => 2-Hydroxymuconate semialdehyde. Catechol + Oxygen <=> 2-Hydroxymuconate semialdehyde (R00816, EC 1.13.11.2). Catalysed by catechol 2,3-dioxygenase: LRK53_10255.
Step 2: 2-Hydroxymuconate semialdehyde => 2-Hydroxymuconate. 2-Hydroxymuconate semialdehyde + NAD+ + H2O <=> 2-Hydroxymuconate + NADH + H+ (R02762, EC 1.2.1.85). Catalysed by aminomuconate-semialdehyde/2-hydroxymuconate-6-semialdehyde dehydrogenase: LRK53_07370, LRK53_10265.
Step 3: 2-Hydroxymuconate => gamma-Oxalocrotonate. Reaction R03966. No gene is listed for this step.
Step 4: gamma-Oxalocrotonate => 2-Hydroxy-2,4-pentadienoate. gamma-Oxalocrotonate <=> 2-Hydroxy-2,4-pentadienoate + CO2 (R02602, EC 4.1.1.77). Catalysed by 2-oxo-3-hexenedioate decarboxylase: dmpH (LRK53_10280).
* Alternative to steps 2-4: 2-Hydroxymuconate semialdehyde => 2-Hydroxy-2,4-pentadienoate. 2-Hydroxy-2,4-pentadienoate + Formate <=> 2-Hydroxymuconate semialdehyde + H2O (R02604, EC 3.7.1.9). Catalysed by 2-hydroxymuconate-semialdehyde hydrolase: LRK53_10270.
Step 5: 2-Hydroxy-2,4-pentadienoate => 4-Hydroxy-2-oxopentanoate. 2-Hydroxy-2,4-pentadienoate + H2O <=> 4-Hydroxy-2-oxopentanoate (R02601, EC 4.2.1.80). Catalysed by 2-oxopent-4-enoate/cis-2-oxohex-4-enoate hydratase: dmpE (LRK53_10275).
Step 6: 4-Hydroxy-2-oxopentanoate => Pyruvate + Acetaldehyde. Acetaldehyde + Pyruvate <=> 4-Hydroxy-2-oxopentanoate (R00750, EC 4.1.3.39). Catalysed by 4-hydroxy-2-oxovalerate/4-hydroxy-2-oxohexanoate aldolase: dmpG (LRK53_10290).
Step 7: Acetaldehyde => Acetyl-CoA. Acetaldehyde + CoA + NAD+ <=> Acetyl-CoA + NADH + H+ (R00228, EC 1.2.1.10). Catalysed by acetaldehyde/propanal dehydrogenase: LRK53_10285.
Step 8: New starting compound: 4-Methylcatechol => 2-Hydroxy-5-methyl-cis,cis-muconic semialdehyde. 4-Methylcatechol + Oxygen <=> 2-Hydroxy-5-methyl-cis,cis-muconic semialdehyde (R05295, EC 1.13.11.2). Catalysed by catechol 2,3-dioxygenase: LRK53_10255.
Step 9: 2-Hydroxy-5-methyl-cis,cis-muconic semialdehyde => 2-Hydroxy-5-methyl-cis,cis-muconate. 2-Hydroxy-5-methyl-cis,cis-muconic semialdehyde + NAD+ + H2O <=> 2-Hydroxy-5-methyl-cis,cis-muconate + NADH + H+ (R05353, EC 1.2.1.85). Catalysed by aminomuconate-semialdehyde/2-hydroxymuconate-6-semialdehyde dehydrogenase: LRK53_07370, LRK53_10265.
Step 10: 2-Hydroxy-5-methyl-cis,cis-muconate => 2-Oxo-5-methyl-cis-muconate. Reaction R05389. No gene is listed for this step.
Step 11: 2-Oxo-5-methyl-cis-muconate => 2-Hydroxy-cis-hex-2,4-dienoate. 2-Oxo-5-methyl-cis-muconate <=> 2-Hydroxy-cis-hex-2,4-dienoate + CO2 (R05374, EC 4.1.1.77). Catalysed by 2-oxo-3-hexenedioate decarboxylase: dmpH.
* Alternative to steps 9-11: 2-Hydroxy-5-methyl-cis,cis-muconic semialdehyde => 2-Hydroxy-cis-hex-2,4-dienoate. 2-Hydroxy-5-methyl-cis,cis-muconic semialdehyde + H2O <=> Formate + 2-Hydroxy-cis-hex-2,4-dienoate (R05865, EC 3.7.1.9). Catalysed by 2-hydroxymuconate-semialdehyde hydrolase: LRK53_10270.
Step 12: 2-Hydroxy-cis-hex-2,4-dienoate => 4-Hydroxy-2-oxohexanoic acid. 2-Hydroxy-cis-hex-2,4-dienoate + H2O <=> 4-Hydroxy-2-oxohexanoic acid (R05864, EC 4.2.1.132). Catalysed by 2-oxopent-4-enoate/cis-2-oxohex-4-enoate hydratase: dmpE.
Step 13: 4-Hydroxy-2-oxohexanoic acid => Pyruvate + Propanal. Propanal + Pyruvate <=> 4-Hydroxy-2-oxohexanoic acid (R05298, EC 4.1.3.43). Catalysed by 4-hydroxy-2-oxovalerate/4-hydroxy-2-oxohexanoate aldolase: dmpG.
Step 14: Propanal => Propanoyl-CoA. Propanal + NAD+ + CoA <=> Propanoyl-CoA + NADH + H+ (R09097, EC 1.2.1.87). Catalysed by acetaldehyde/propanal dehydrogenase: LRK53_10285.

Benzene degradation, benzene => catechol (module M00548, complete in this genome):
Step 1: Benzene => Phenol. Benzene + Oxygen + NADH + H+ <=> Phenol + NAD+ + H2O (R10042, EC 1.14.13.244). Catalysed by phenol/toluene 2-monooxygenase (NADH) P3/A3: LRK53_10150; phenol/toluene 2-monooxygenase (NADH) P1/A1: LRK53_10140; phenol/toluene 2-monooxygenase (NADH) P2/A2: LRK53_10145; phenol/toluene 2-monooxygenase (NADH) P4/A4: LRK53_10155; phenol/toluene 2-monooxygenase (NADH) P5/A5: LRK53_10245; phenol/toluene 2-monooxygenase (NADH) P0/A0: LRK53_10135.
Step 2: Phenol => Catechol. Phenol + Oxygen + NADH + H+ <=> Catechol + NAD+ + H2O (R10043, EC 1.14.13.244). Catalysed by phenol/toluene 2-monooxygenase (NADH) P3/A3: LRK53_10150; phenol/toluene 2-monooxygenase (NADH) P1/A1: LRK53_10140; phenol/toluene 2-monooxygenase (NADH) P2/A2: LRK53_10145; phenol/toluene 2-monooxygenase (NADH) P4/A4: LRK53_10155; phenol/toluene 2-monooxygenase (NADH) P5/A5: LRK53_10245; phenol/toluene 2-monooxygenase (NADH) P0/A0: LRK53_10135.

Further reactions:
* trans-Cinnamate => cis-3-(3-Carboxyethenyl)-3,5-cyclohexadiene-1,2-diol. trans-Cinnamate + Oxygen + NADH + H+ <=> cis-3-(3-Carboxyethenyl)-3,5-cyclohexadiene-1,2-diol + NAD+ (R06783, EC 1.14.12.19). Catalysed by 3-phenylpropionate/trans-cinnamate dioxygenase ferredoxin reductase component: LRK53_01465; 3-phenylpropionate/trans-cinnamate dioxygenase ferredoxin component: LRK53_06915.
* 2,3-Dihydroxytoluene => 2-Hydroxy-6-keto-2,4-heptadienoate. 2,3-Dihydroxytoluene + Oxygen <=> 2-Hydroxy-6-keto-2,4-heptadienoate (R04089, EC 1.13.11.2). Catalysed by catechol 2,3-dioxygenase: LRK53_10255.
* Toluene => o-Cresol. Toluene + Oxygen + NADH + H+ <=> o-Cresol + NAD+ + H2O (R03560, EC 1.14.13.243). Catalysed by phenol/toluene 2-monooxygenase (NADH) P3/A3: LRK53_10150; phenol/toluene 2-monooxygenase (NADH) P1/A1: LRK53_10140; phenol/toluene 2-monooxygenase (NADH) P2/A2: LRK53_10145; phenol/toluene 2-monooxygenase (NADH) P4/A4: LRK53_10155; phenol/toluene 2-monooxygenase (NADH) P5/A5: LRK53_10245; phenol/toluene 2-monooxygenase (NADH) P0/A0: LRK53_10135.
* o-Cresol => 2,3-Dihydroxytoluene. o-Cresol + Oxygen + NADH + H+ <=> 2,3-Dihydroxytoluene + NAD+ + H2O (R03608, EC 1.14.13.243). Catalysed by phenol/toluene 2-monooxygenase (NADH) P3/A3: LRK53_10150; phenol/toluene 2-monooxygenase (NADH) P1/A1: LRK53_10140; phenol/toluene 2-monooxygenase (NADH) P2/A2: LRK53_10145; phenol/toluene 2-monooxygenase (NADH) P4/A4: LRK53_10155; phenol/toluene 2-monooxygenase (NADH) P5/A5: LRK53_10245; phenol/toluene 2-monooxygenase (NADH) P0/A0: LRK53_10135.
* 3-Vinylcatechol => 2-Hydroxy-6-oxoocta-2,4,7-trienoate. 3-Vinylcatechol + Oxygen <=> 2-Hydroxy-6-oxoocta-2,4,7-trienoate (R05404, EC 1.13.11.2). Catalysed by catechol 2,3-dioxygenase: LRK53_10255.
* 2-Hydroxy-6-oxoocta-2,4,7-trienoate => Acrylic acid + 2-Hydroxy-2,4-pentadienoate. 2-Hydroxy-6-oxoocta-2,4,7-trienoate + H2O <=> 2-Hydroxy-2,4-pentadienoate + Acrylic acid (R05362, EC 3.7.1.9). Catalysed by 2-hydroxymuconate-semialdehyde hydrolase: LRK53_10270.
* Phenylpropanoate => cis-3-(Carboxy-ethyl)-3,5-cyclo-hexadiene-1,2-diol. Phenylpropanoate + Oxygen + NADH + H+ <=> cis-3-(Carboxy-ethyl)-3,5-cyclo-hexadiene-1,2-diol + NAD+ (R06782, EC 1.14.12.19). Catalysed by 3-phenylpropionate/trans-cinnamate dioxygenase ferredoxin reductase component: LRK53_01465; 3-phenylpropionate/trans-cinnamate dioxygenase ferredoxin component: LRK53_06915.
* 1-Hydroxymethylnaphthalene => 1-Naphthaldehyde. 1-Hydroxymethylnaphthalene + NAD+ <=> 1-Naphthaldehyde + NADH + H+ (R06917, EC 1.1.1.1). Catalysed by S-(hydroxymethyl)glutathione dehydrogenase / alcohol dehydrogenase: LRK53_02700.
* (2-Naphthyl)methanol => 2-Naphthaldehyde. (2-Naphthyl)methanol + NAD+ <=> 2-Naphthaldehyde + NADH + H+ (R06927, EC 1.1.1.1). Catalysed by S-(hydroxymethyl)glutathione dehydrogenase / alcohol dehydrogenase: LRK53_02700.

Modules complete in this genome:
* Benzene degradation, benzene => catechol (M00548)
* Catechol meta-cleavage, catechol => acetyl-CoA / 4-methylcatechol => propanoyl-CoA (M00569)
